pentose phosphate pathway (partial) in an organism or community that the file does not name
Subsystem of GCA_900200035.1 (dienerlab/2026_strain_course), a genome-scale metabolic model of an organism or community that the file does not name. It holds 10 reactions and 3 genes.

- D-Ribulose5-phosphate ⇌ D-Xylulose5-phosphate in the cytosol. D-Ribulose-5-phosphate 3-epimerase (EC 5.1.3.1), encoded by FZTC01000052_1_38.
- D-fructose-6-phosphate + Glyceraldehyde3-phosphate ⇌ D-Xylulose5-phosphate + D-Erythrose4-phosphate in the cytosol. D-Fructose 6-phosphate:D-glyceraldehyde-3-phosphate glycolaldehyde transferase (EC 2.2.1.1), encoded by FZTC01000022_1_326 or FZTC01000034_1_90.
- Glyceraldehyde3-phosphate + Sedoheptulose7-phosphate ⇌ ribose-5-phosphate + D-Xylulose5-phosphate in the cytosol. Sedoheptulose-7-phosphate:D-glyceraldehyde-3-phosphate glycolaldehyde transferase (EC 2.2.1.1), encoded by FZTC01000022_1_326 or FZTC01000034_1_90.
- ribose-5-phosphate + Aminofructose 6-phosphate ⇌ Sedoheptulose7-phosphate + Iminoerythrose 4-phosphate in the cytosol. sedoheptulose-7-phosphate:D-glyceraldehyde-3-phosphate glycolaldehydetransferase (EC 2.2.1.1), encoded by FZTC01000022_1_326 or FZTC01000034_1_90.
- TPP + Sedoheptulose7-phosphate ⇌ ribose-5-phosphate + 2-(1,2-Dihydroxyethyl)-TPP in the cytosol. D-Sedoheptulose-7-phosphate:thiamin diphosphate glycolaldehydetransferase (EC 2.2.1.1), encoded by FZTC01000022_1_326 or FZTC01000034_1_90.
- TPP + D-Xylulose5-phosphate ⇌ Glyceraldehyde3-phosphate + 2-(1,2-Dihydroxyethyl)-TPP in the cytosol. D-xylulose-5-phosphate:thiamin diphosphate glycolaldehydetransferase (EC 2.2.1.1), encoded by FZTC01000022_1_326 or FZTC01000034_1_90.
- Glyceraldehyde3-phosphate + Sedoheptulose7-phosphate ⇌ D-Xylulose5-phosphate + alpha-D-Ribose 5-phosphate in the cytosol. Sedoheptulose-7-phosphate:D-glyceraldehyde-3-phosphate glycolaldehyde transferase (EC 2.2.1.1), encoded by FZTC01000022_1_326 or FZTC01000034_1_90.
- Glyceraldehyde3-phosphate + 6-O-phosphonato-beta-D-fructofuranose ⇌ D-Xylulose5-phosphate + D-Erythrose4-phosphate in the cytosol. beta-D-Fructose 6-phosphate:D-glyceraldehyde-3-phosphate glycolaldehyde transferase (EC 2.2.1.1), encoded by FZTC01000022_1_326 or FZTC01000034_1_90.
- Aminofructose 6-phosphate + alpha-D-Ribose 5-phosphate ⇌ Sedoheptulose7-phosphate + Iminoerythrose 4-phosphate in the cytosol. sedoheptulose-7-phosphate:D-glyceraldehyde-3-phosphate glycolaldehydetransferase (EC 2.2.1.1), encoded by FZTC01000022_1_326 or FZTC01000034_1_90.
- TPP + Sedoheptulose7-phosphate ⇌ 2-(1,2-Dihydroxyethyl)-TPP + alpha-D-Ribose 5-phosphate in the cytosol. D-Sedoheptulose-7-phosphate:thiamin diphosphate glycolaldehydetransferase (EC 2.2.1.1), encoded by FZTC01000022_1_326 or FZTC01000034_1_90.

Genes: FZTC01000022_1_326, FZTC01000034_1_90, FZTC01000052_1_38